Model Exported from COBRA Toolbox (emilpaulitz/PCM), a genome-scale metabolic model of an organism or community that the file does not name: subsystems with one or two reactions (part 2 of 2)

MetaCyc:GDP-L-fucose biosynthesis I (from GDP-D-mannose)
- GDP-mannose + 1.28653 prot_Q9SNY3 → H2O, water + GDP-4-dehydro-6-deoxy-D-mannose in the chloroplast. GDP-alpha-D-mannose 4,6-hydro-lyase (GDP-4-dehydro-alpha-D-rhamnose-forming); (EC 4.2.1.47), encoded by At5g66280. Evidence and GPR from Uniprot or BRENDA

MetaCyc:L-cysteine biosynthesis I
- O-Acetyl-L-serine + Hydrosulfide + 0.0413889 prot_G00501 → Acetate + Cysteine in the chloroplast. O3-acetyl-L-serine:hydrogen-sulfide 2-amino-2-carboxyethyltransferase; (EC 2.5.1.47), encoded by ATAre_2_2G42570.

MetaCyc:gamma-glutamyl cycle
- H2O, water + Cys-Gly + 0.143914 prot_Q8RX72 → Glycine + Cysteine in the chloroplast. L-cysteinylglycine dipeptidase (EC 3.4.11.1, 3.4.11.2, 3.4.11.23, 3.4.13.-), encoded by At4g30910. Imported from aragem model, gpr from Uniprot
- H2O, water + Cys-Gly + 0.143954 prot_Q944P7 → Glycine + Cysteine in the chloroplast. L-cysteinylglycine dipeptidase (EC 3.4.11.1, 3.4.11.2, 3.4.11.23, 3.4.13.-), encoded by At4g30920. Imported from aragem model, gpr from Uniprot

MetaCyc:glutathione degradation
- H2O, water + Cys-Gly + 0.143914 prot_Q8RX72 → Glycine + Cysteine in the chloroplast. L-cysteinylglycine dipeptidase (EC 3.4.11.1, 3.4.11.2, 3.4.11.23, 3.4.13.-), encoded by At4g30910. Imported from aragem model, gpr from Uniprot
- H2O, water + Cys-Gly + 0.143954 prot_Q944P7 → Glycine + Cysteine in the chloroplast. L-cysteinylglycine dipeptidase (EC 3.4.11.1, 3.4.11.2, 3.4.11.23, 3.4.13.-), encoded by At4g30920. Imported from aragem model, gpr from Uniprot

MetaCyc:pyrimidine nucleobases salvage I
- Diphosphate, Pyrophosphate + Uridine 5-phosphate + 1.46607 prot_Q9M336 → 5-Phosphoribosyl 1-pyrophosphate + Uracil in the chloroplast. UMP:diphosphate phospho-alpha-D-ribosyltransferase (EC 2.4.2.9), encoded by At3g53900.
- 5-Phosphoribosyl 1-pyrophosphate + Uracil + 1.46607 prot_Q9M336 → Diphosphate, Pyrophosphate + Uridine 5-phosphate in the chloroplast. UMP:diphosphate phospho-alpha-D-ribosyltransferase (reversible) (EC 2.4.2.9), encoded by At3g53900.

MetaCyc:L-leucine degradation I
- alpha-Ketoglutarate, 2-Oxoglutarate + L-Leucine + 0.0861593 prot_G00734 → Glutamate + 4-Methyl-2-oxopentanoate in the chloroplast. L-Leucine:2-oxoglutarate aminotransferase (EC 2.6.1.42), encoded by ATAre_2_3G45000.
- Glutamate + 4-Methyl-2-oxopentanoate + 0.148933 prot_G00734 → alpha-Ketoglutarate, 2-Oxoglutarate + L-Leucine in the chloroplast. L-Leucine:2-oxoglutarate aminotransferase (reversible) (EC 2.6.1.42), encoded by ATAre_2_3G45000.

MetaCyc:adenosine deoxyribonucleotides de novo biosynthesis I
- Adenosine 5-triphosphate + dADP + 0.00284732 prot_G01229 → Adenosine 5-diphosphate + dATP in the chloroplast. ATP:dADP phosphotransferase (EC 2.7.4.6), encoded by ATAre_2_5G61400.

MetaCyc:photosynthesis light reactions I (plastocyanin)
- NADP+ + H+, proton + 2 Reduced ferredoxin + 0.0159694 prot_G00217 + 0.0156477 prot_G01279 → NADPH + 2 Oxidized ferredoxin in the chloroplast. Ferredoxin:NADP+ oxidoreductase (EC 1.18.1.2), encoded by ATAre_2_1G28380 and ATAre_2_5G64340.
- NADPH + 2 Oxidized ferredoxin + 0.127756 prot_G00217 + 0.125181 prot_G01279 → NADP+ + H+, proton + 2 Reduced ferredoxin in the chloroplast. Ferredoxin:NADP+ oxidoreductase (reversible) (EC 1.18.1.2), encoded by ATAre_2_1G28380 and ATAre_2_5G64340.

MetaCyc:L-valine degradation I
- alpha-Ketoglutarate, 2-Oxoglutarate + L-Valine + 0.0847584 prot_G00734 → Glutamate + 3-Methyl-2-oxobutanoate in the chloroplast. L-Valine:2-oxoglutarate aminotransferase (EC 2.6.1.42), encoded by ATAre_2_3G45000.
- Glutamate + 3-Methyl-2-oxobutanoate + 0.0599154 prot_G00734 → alpha-Ketoglutarate, 2-Oxoglutarate + L-Valine in the chloroplast. L-Valine:2-oxoglutarate aminotransferase (reversible) (EC 2.6.1.42), encoded by ATAre_2_3G45000.

MetaCyc:guanosine nucleotides degradation I
- H2O, water + GMP + 0.448082 prot_standard → Orthophosphate + 2 H+, proton + Guanosine in the chloroplast. guanosine 5'-monophosphate phosphohydrolase (EC 3.1.3.5), no gene assigned. Evidence and GPR from Uniprot or BRENDA

MetaCyc:guanosine nucleotides degradation II
- H2O, water + GMP + 0.448082 prot_standard → Orthophosphate + 2 H+, proton + Guanosine in the chloroplast. guanosine 5'-monophosphate phosphohydrolase (EC 3.1.3.5), no gene assigned. Evidence and GPR from Uniprot or BRENDA

MetaCyc:guanine and guanosine salvage III
- Adenosine 5-triphosphate + H+, proton + Guanosine + 0.448082 prot_standard → Adenosine 5-diphosphate + GMP in the chloroplast. ATP:guanosine 5'-phosphotransferase (EC 2.7.1.73), no gene assigned. Evidence and GPR from Uniprot or BRENDA

Fatty acid metabolism
- [FA0705] CoA 3:1;O2 [Malonyl-Coenzyme A] + holo-[acyl-carrier-protein] + 0.00561551 prot_G00627 → Malonyl-acyl-carrier-protein + CoA in the chloroplast. malonyl-CoA:[acyl-carrier-protein] S-malonyltransferase (EC 2.3.1.39, 2.3.1.85, 2.3.1.86, 2.3.1.-), encoded by ATAre_2_2G29150.
- Malonyl-acyl-carrier-protein + CoA + 0.00561551 prot_G00627 → [FA0705] CoA 3:1;O2 [Malonyl-Coenzyme A] + holo-[acyl-carrier-protein] in the chloroplast. malonyl-CoA:[acyl-carrier-protein] S-malonyltransferase (reversible) (EC 2.3.1.39, 2.3.1.85, 2.3.1.86, 2.3.1.-), encoded by ATAre_2_2G29150.

MetaCyc:pyrimidine ribonucleosides salvage II
- H2O, water + H+, proton + Cytidine + 0.448082 prot_standard → Uridine + Ammonia in the chloroplast. cytidine aminohydrolase (EC 3.5.4.5), no gene assigned. Evidence and GPR from Uniprot or BRENDA

MetaCyc:monoterpene biosynthesis
- Geranyl_diphosphate + 0.448082 prot_standard → Diphosphate, Pyrophosphate + (S)-Limonene in the chloroplast. geranyl-diphosphate diphosphate-lyase [cyclizing; (4S)-limonene-forming] (EC 4.2.3.16), no gene assigned. Imported from aragem model, gpr from Uniprot

Monoterpenoid biosynthesis
- Geranyl_diphosphate + 0.448082 prot_standard → Diphosphate, Pyrophosphate + (S)-Limonene in the chloroplast. geranyl-diphosphate diphosphate-lyase [cyclizing; (4S)-limonene-forming] (EC 4.2.3.16), no gene assigned. Imported from aragem model, gpr from Uniprot
- H2O, water + Geranyl_diphosphate + 2.74813e+06 prot_Q84UV0 → Diphosphate, Pyrophosphate + (+)-Linalool in the chloroplast. geranyl-diphosphate diphosphate-lyase [(3S)-linalool-forming] (EC 4.2.3.25), encoded by At1g61680. Evidence and GPR from Uniprot or BRENDA

MetaCyc:ent-kaurene biosynthesis I
- 3 H+, proton + Geranylgeranyl_diphosphate + 28.708 prot_Q38802 → ent-Copalyl diphosphate in the chloroplast. ent-copalyl-diphosphate lyase (EC 5.5.1.13), encoded by At4g02780. Imported from aragem model, gpr from Uniprot
- ent-Copalyl diphosphate + 1140.23 prot_Q9SAK2 → Diphosphate, Pyrophosphate + 3 H+, proton + ent-Kaurene in the chloroplast. ent-copalyl-diphosphate diphosphate-lyase (EC 4.2.3.19), encoded by At1g79460. Imported from aragem model, gpr from Uniprot

MetaCyc:pyrimidine deoxyribonucleosides salvage
- H2O, water + H+, proton + Deoxycytidine + 0.448082 prot_standard → Deoxyuridine + Ammonia in the chloroplast. deoxycytidine aminohydrolase (EC 3.5.4.5), no gene assigned. Evidence and GPR from Uniprot or BRENDA
- Adenosine 5-triphosphate + H+, proton + Deoxyuridine + 0.448082 prot_standard → Adenosine 5-diphosphate + dUMP in the chloroplast. ATP:deoxyuridine 5'-phosphotransferase (EC 2.7.1.145, 2.7.1.21), no gene assigned. Imported from aragem model, gpr from Uniprot

MetaCyc:pyrimidine deoxyribonucleotides dephosphorylation
- H2O, water + H+, proton + dUTP + 0.448082 prot_standard → Diphosphate, Pyrophosphate + dUMP in the chloroplast. dUTP nucleotidohydrolase (EC 3.6.1.23), no gene assigned. Evidence and GPR from Uniprot or BRENDA

MetaCyc:L-isoleucine degradation I
- alpha-Ketoglutarate, 2-Oxoglutarate + H+, proton + L-Isoleucine + 0.0599154 prot_G00734 → Glutamate + (S)-3-Methyl-2-oxopentanoic acid in the chloroplast. L-Isoleucine:2-oxoglutarate aminotransferase (EC 2.6.1.42), encoded by ATAre_2_3G45000.
- Glutamate + (S)-3-Methyl-2-oxopentanoic acid + 0.0599154 prot_G00734 → alpha-Ketoglutarate, 2-Oxoglutarate + H+, proton + L-Isoleucine in the chloroplast. L-Isoleucine:2-oxoglutarate aminotransferase (reversible) (EC 2.6.1.42), encoded by ATAre_2_3G45000.

MetaCyc:plastoquinol-9 biosynthesis I
- O2, oxygen + 3-(4-Hydroxyphenyl)pyruvate + 7.53333 prot_P93836 → Homogentisate + CO2, carbon dioxide in the chloroplast. 4-hydroxyphenylpyruvate:oxygen oxidoreductase (hydroxylating,decarboxylating); 1.13.11.27, encoded by At1g06570.

MetaCyc:methylglyoxal degradation I
- (R)-S-Lactoylglutathione + 0.153322 prot_Q8W593 → Glutathione + H+, proton + Methylglyoxal in the chloroplast. (R)-S-Lactoylglutathione methylglyoxal-lyase (isomerizing) (EC 4.4.1.5), encoded by At1g67280.
- Glutathione + H+, proton + Methylglyoxal + 0.00597787 prot_Q8W593 → (R)-S-Lactoylglutathione in the chloroplast. (R)-S-Lactoylglutathione methylglyoxal-lyase (isomerizing) (reversible) (EC 4.4.1.5), encoded by At1g67280.

MetaCyc:methylglyoxal degradation VIII
- (R)-S-Lactoylglutathione + 0.153322 prot_Q8W593 → Glutathione + H+, proton + Methylglyoxal in the chloroplast. (R)-S-Lactoylglutathione methylglyoxal-lyase (isomerizing) (EC 4.4.1.5), encoded by At1g67280.
- Glutathione + H+, proton + Methylglyoxal + 0.00597787 prot_Q8W593 → (R)-S-Lactoylglutathione in the chloroplast. (R)-S-Lactoylglutathione methylglyoxal-lyase (isomerizing) (reversible) (EC 4.4.1.5), encoded by At1g67280.

MetaCyc:glycine betaine biosynthesis III (plants)
- H2O, water + Betaine aldehyde + NAD+ + 4.5 prot_Q9S795 → NADH + 2 H+, proton + Betaine in the chloroplast. p-cumic alcohol:NAD+ oxidoreductase (EC 1.2.1.8), encoded by At1g74920. Imported from aragem model, gpr from Uniprot
- NADH + 2 H+, proton + Betaine + 3.55765 prot_Q9S795 → H2O, water + Betaine aldehyde + NAD+ in the chloroplast. p-cumic alcohol:NAD+ oxidoreductase (reversible) (EC 1.2.1.8), encoded by At1g74920. Imported from aragem model, gpr from Uniprot

MetaCyc:UDP-N-acetyl-D-glucosamine biosynthesis II
- alpha-D-Glucose 6-phosphate + 0.00467626 prot_G01040 → D-Fructose 6-phosphate in the chloroplast. alpha-D-Glucose 6-phosphate ketol-isomerase (EC 5.3.1.9), encoded by ATAre_2_4G31440.
- D-Fructose 6-phosphate + 0.0239568 prot_G01040 → alpha-D-Glucose 6-phosphate in the chloroplast. alpha-D-Glucose 6-phosphate ketol-isomerase (reversible) (EC 5.3.1.9), encoded by ATAre_2_4G31440.

MetaCyc:sucrose degradation III (sucrose invertase)
- alpha-D-Glucose 6-phosphate + 0.00467626 prot_G01040 → D-Fructose 6-phosphate in the chloroplast. alpha-D-Glucose 6-phosphate ketol-isomerase (EC 5.3.1.9), encoded by ATAre_2_4G31440.
- D-Fructose 6-phosphate + 0.0239568 prot_G01040 → alpha-D-Glucose 6-phosphate in the chloroplast. alpha-D-Glucose 6-phosphate ketol-isomerase (reversible) (EC 5.3.1.9), encoded by ATAre_2_4G31440.

Tryptophan metabolism
- [FA0705] CoA 2:0 [Acetyl coenzyme A] + Serotonin + 0.234352 prot_Q9C666 → N-Acetylserotonin + CoA in the chloroplast. acetyl-CoA:aralkylamine N-acetyltransferase (EC 2.3.1.87), encoded by At1g26220. Imported from aragem model, gpr from Uniprot
- [FA0705] CoA 2:0 [Acetyl coenzyme A] + Serotonin + 0.307261 prot_Q7X9V3 → N-Acetylserotonin + CoA in the chloroplast. acetyl-CoA:aralkylamine N-acetyltransferase (EC 2.3.1.87), encoded by At1g32070. Imported from aragem model, gpr from Uniprot

MetaCyc:gallate biosynthesis
- 3-Dehydroquinate + 0.0492312 prot_G00758 → H2O, water + 3-Dehydroshikimate in the chloroplast. 3-dehydroquinate hydro-lyase (EC 4.2.1.10), encoded by ATAre_2_3G15510.
- H2O, water + 3-Dehydroshikimate + 0.0492312 prot_G00758 → 3-Dehydroquinate in the chloroplast. 3-dehydroquinate hydro-lyase (reversible) (EC 4.2.1.10), encoded by ATAre_2_3G15510.

MetaCyc:L-proline biosynthesis I (from L-glutamate)
- L-glutamic → H2O, water + H+, proton + (S)-1-pyrroline-5-carboxylate in the chloroplast. (spontaneous), no gene assigned.
- H2O, water + H+, proton + (S)-1-pyrroline-5-carboxylate → L-glutamic in the chloroplast. (spontaneous) (reversible), no gene assigned.

MetaCyc:L-proline degradation I
- L-glutamic → H2O, water + H+, proton + (S)-1-pyrroline-5-carboxylate in the chloroplast. (spontaneous), no gene assigned.
- H2O, water + H+, proton + (S)-1-pyrroline-5-carboxylate → L-glutamic in the chloroplast. (spontaneous) (reversible), no gene assigned.

MetaCyc:hydroxymethylpyrimidine salvage
- Adenosine 5-triphosphate + H+, proton + 4-Amino-5-hydroxymethyl-2-methylpyrimidine + 344.525 prot_Q5M731 → Adenosine 5-diphosphate + 4-Amino-2-methyl-5-(phosphooxymethyl)pyrimidine in the chloroplast. ATP:4-amino-5-hydroxymethyl-2-methylpyrimidine 5-phosphotransferase (EC 2.7.1.49), encoded by At1g22940. Imported from aragem model, gpr from Uniprot
- Adenosine 5-triphosphate + 4-Amino-2-methyl-5-(phosphooxymethyl)pyrimidine + 0.448082 prot_standard → Adenosine 5-diphosphate + 2 H+, proton + 4-Amino-5-hydroxymethyl-2-methylpyrimidine diphosphate in the chloroplast. ATP:4-amino-2-methyl-5-phosphomethylpyrimidine phosphotransferase (EC 2.7.4.7), no gene assigned. Imported from aragem model, gpr from Uniprot

MetaCyc:cyanide degradation
- Cysteine + Hydrogen cyanide + 0.448082 prot_standard → H+, proton + 3-Cyano-L-alanine + Hydrosulfide in the chloroplast. L-cysteine hydrogen-sulfide-lyase (adding HCN) (EC 4.4.1.9), no gene assigned. Evidence and GPR from Uniprot or BRENDA
- H+, proton + 3-Cyano-L-alanine + Hydrosulfide + 0.448082 prot_standard → Cysteine + Hydrogen cyanide in the chloroplast. L-cysteine hydrogen-sulfide-lyase (adding HCN) (reversible) (EC 4.4.1.9), no gene assigned. Evidence and GPR from Uniprot or BRENDA

MetaCyc:seleno-amino acid biosynthesis (plants)
- O-Acetyl-L-serine + Hydrogen selenide + 0.0413889 prot_G00501 → Acetate + H+, proton + L-Selenocysteine in the chloroplast. O3-Acetyl-L-serine acetate-lyase (adding hydrogen sulfide) (EC 2.5.1.47), encoded by ATAre_2_2G42570.
- H2O, water + L-Selenocystathionine + 0.101879 prot_P53780 → Pyruvate + Selenohomocysteine + Ammonia in the chloroplast. selenocystathionine L-homocysteine-lyase (deaminating) (EC 4.4.1.13), encoded by At3g57050.

MetaCyc:phytochromobilin biosynthesis
- 3 O2, oxygen + Heme + 8 H+, proton + 6 Reduced ferredoxin + 0.448082 prot_standard → 3 H2O, water + 6 Oxidized ferredoxin + CO + Biliverdin + Fe2+ in the chloroplast. protoheme,reduced ferredoxin:oxygen oxidoreductase (alpha-methene-oxidizing, hydroxylating) (EC 1.14.15.20), no gene assigned. Imported from aragem model, gpr from Uniprot
- 4 H+, proton + 2 Reduced ferredoxin + Biliverdin + 0.639659 prot_Q9SR43 → 2 Oxidized ferredoxin + (3Z)-Phytochromobilin in the chloroplast. (3Z)-phytochromobilin:ferredoxin oxidoreductase (EC 1.3.7.4), encoded by At3g09150. Evidence and GPR from Uniprot or BRENDA

MetaCyc:beta-carotene biosynthesis
- Lycopene + 0.448082 prot_standard → gamma-carotene in the chloroplast. carotenoid beta-end group lyase (decyclizing) (EC 5.5.1.19), no gene assigned.
- gamma-carotene + 0.448082 prot_standard → beta-Carotene in the chloroplast. carotenoid beta-end group lyase (decyclizing) (EC 5.5.1.19), no gene assigned.

MetaCyc:violaxanthin, antheraxanthin and zeaxanthin interconversion
- O2, oxygen + 2 H+, proton + 2 Reduced ferredoxin + Zeaxanthin + 1.79385 prot_G01480 → H2O, water + 2 Oxidized ferredoxin + Antheraxanthin in the chloroplast. zeaxanthin,NADH:oxygen oxidoreductase (EC 1.14.15.21), encoded by ATAre_2_5G65190.
- O2, oxygen + 2 H+, proton + 2 Reduced ferredoxin + Antheraxanthin + 1.50823 prot_G01480 → H2O, water + 2 Oxidized ferredoxin + Violaxanthin in the chloroplast. zeaxanthin,NADH:oxygen oxidoreductase (EC 1.14.15.21), encoded by ATAre_2_5G65190.

MetaCyc:abscisic acid biosynthesis
- O2, oxygen + 9'-cis-Neoxanthin + 0.814514 prot_G00899 → Xanthoxin + C25-Allenic-apo-aldehyde in the chloroplast. 9'-cis-Neoxanthin:9-cis-epoxycarotenoid dioxygenase (EC 1.13.11.51), encoded by ATAre_2_3G23440.
- Xanthoxin + C25-Allenic-apo-aldehyde + 0.541837 prot_G00899 → O2, oxygen + 9'-cis-Neoxanthin in the chloroplast. 9'-cis-Neoxanthin:9-cis-epoxycarotenoid dioxygenase (reversible) (EC 1.13.11.51), encoded by ATAre_2_3G23440.

MetaCyc:alpha-carotene biosynthesis
- Lycopene + 2.06974 prot_G01253 → delta-Carotene in the chloroplast. carotenoid psi-end group lyase (decyclizing); 5.5.1.18, encoded by ATAre_2_5G55240.
- delta-Carotene + 0.448082 prot_standard → alpha-Carotene in the chloroplast. carotenoid beta-end group lyase (decyclizing); 5.5.1.19, no gene assigned.

MetaCyc:lutein biosynthesis
- delta-Carotene + 0.448082 prot_standard → alpha-Carotene in the chloroplast. carotenoid beta-end group lyase (decyclizing); 5.5.1.19, no gene assigned.

MetaCyc:1D-myo-inositol hexakisphosphate biosynthesis III (Spirodela polyrrhiza)
- Adenosine 5-triphosphate + H+, proton + myo-Inositol + 0.448082 prot_standard → Adenosine 5-diphosphate + 1D-myo-Inositol 3-phosphate in the chloroplast. ATP:1D-myo-inositol 3-phosphotransferase; (EC 2.7.1.64), no gene assigned. Evidence and GPR from Uniprot or BRENDA
- D-Glucose 6-phosphate + 0.448082 prot_standard → 1D-myo-Inositol 3-phosphate in the chloroplast. 1D-myo-inositol-3-phosphate lyase (isomerizing) (EC 5.5.1.4), no gene assigned.

Carotenoid biosynthesis
- 7,9,7',9'-tetracis-Lycopene + 8.28144 prot_Q9M9Y8 → Lycopene in the chloroplast. 7,9,7',9'-tetracis-lycopene cis-trans-isomerase (EC 5.2.1.13), encoded by At1g06820. Imported from aragem model, gpr from Uniprot

MetaCyc:hexaprenyl diphosphate biosynthesis
- 3 H+, proton + 3 [PR0101] Isopentenyl_diphosphate + [PR010301] trans_trans-Farnesyl_diphosphate + 0.448082 prot_standard → 3 Diphosphate, Pyrophosphate + all-trans-Hexaprenyl diphosphate in the chloroplast. (2E,6E)-farnesyl-diphosphate:isopentenyl-diphosphate farnesyltranstransferase (adding 3 isopentenyl units) (EC 2.5.1.83), no gene assigned. Evidence and GPR from Uniprot or BRENDA

MetaCyc:heptaprenyl diphosphate biosynthesis
- 3 H+, proton + 4 [PR0101] Isopentenyl_diphosphate + [PR010301] trans_trans-Farnesyl_diphosphate + 0.448082 prot_standard → 4 Diphosphate, Pyrophosphate + all-trans-Heptaprenyl diphosphate in the chloroplast. (2E,6E)-farnesyl-diphosphate:isopentenyl-diphosphate farnesyltranstransferase (adding 4 isopentenyl units) (EC 2.5.1.30), no gene assigned. Evidence and GPR from Uniprot or BRENDA

MetaCyc:octaprenyl diphosphate biosynthesis
- 3 H+, proton + 5 [PR0101] Isopentenyl_diphosphate + [PR010301] trans_trans-Farnesyl_diphosphate + 0.448082 prot_standard → 5 Diphosphate, Pyrophosphate + all-trans-Octaprenyl diphosphate in the chloroplast. (2E,6E)-farnesyl-diphosphate:isopentenyl-diphosphate farnesyltranstransferase (adding 5 isopentenyl units) (EC 2.5.1.90), no gene assigned. Evidence and GPR from Uniprot or BRENDA

MetaCyc:nonaprenyl diphosphate biosynthesis I
- 3 H+, proton + 7 [PR0101] Isopentenyl_diphosphate + Geranyl_diphosphate + 0.448082 prot_standard → 7 Diphosphate, Pyrophosphate + all-trans-Nonaprenyl diphosphate in the chloroplast. geranyl-diphosphate:isopentenyl-diphosphate transtransferase (adding 7 isopentenyl units) (EC 2.5.1.84), no gene assigned. Imported from aragem model, gpr from Uniprot

MetaCyc:nonaprenyl diphosphate biosynthesis II
- 3 H+, proton + 5 [PR0101] Isopentenyl_diphosphate + Geranylgeranyl_diphosphate + 0.430649 prot_Q76FS5 → 5 Diphosphate, Pyrophosphate + all-trans-Nonaprenyl diphosphate in the chloroplast. geranylgeranyl-diphosphate:isopentenyl-diphosphate transtransferase (adding 5 isopentenyl units; 2.5.1.85, encoded by At1g17050.
- 3 H+, proton + 5 [PR0101] Isopentenyl_diphosphate + Geranylgeranyl_diphosphate + 0.4159 prot_Q8S948 → 5 Diphosphate, Pyrophosphate + all-trans-Nonaprenyl diphosphate in the chloroplast. geranylgeranyl-diphosphate:isopentenyl-diphosphate transtransferase (adding 5 isopentenyl units; 2.5.1.85, encoded by At1g78510.

MetaCyc:ascorbate glutathione cycle
- Hydrogen peroxide + 2 Ascorbate + 0.0153141 prot_G00014 → 2 H2O, water + 2 Monodehydroascorbate in the chloroplast. L-ascorbate peroxidase (EC 1.11.1.11), encoded by ATAre_2_1G69160.
- Hydrogen peroxide + 2 Ascorbate + 0.0141742 prot_G01023 → 2 H2O, water + 2 Monodehydroascorbate in the chloroplast. L-ascorbate peroxidase (EC 1.11.1.11), encoded by ATAre_2_4G16160.

MetaCyc:CO2 fixation into oxaloacetate (anaplerotic)
- H+, proton + Bicarbonate + 27.0616 prot_G00918 → H2O, water + CO2, carbon dioxide in the chloroplast. carbonate hydro-lyase (carbon-dioxide-forming) (EC 4.2.1.1), encoded by ATAre_2_3G10590.
- H2O, water + CO2, carbon dioxide + 2.70616 prot_G00918 → H+, proton + Bicarbonate in the chloroplast. carbonate hydro-lyase (carbon-dioxide-forming) (reversible) (EC 4.2.1.1), encoded by ATAre_2_3G10590.

MetaCyc:cyanate degradation
- H+, proton + Bicarbonate + 27.0616 prot_G00918 → H2O, water + CO2, carbon dioxide in the chloroplast. carbonate hydro-lyase (carbon-dioxide-forming) (EC 4.2.1.1), encoded by ATAre_2_3G10590.
- H2O, water + CO2, carbon dioxide + 2.70616 prot_G00918 → H+, proton + Bicarbonate in the chloroplast. carbonate hydro-lyase (carbon-dioxide-forming) (reversible) (EC 4.2.1.1), encoded by ATAre_2_3G10590.

MetaCyc:NADPH repair (eukaryotes)
- Adenosine 5-triphosphate + (6S)-6beta-Hydroxy-1,4,5,6-tetrahydronicotinamide-adenine dinucleotide phosphate + 32.0825 prot_Q94AF2 → NADPH + Adenosine 5-diphosphate + Orthophosphate + H+, proton in the chloroplast. (6S)-6beta-hydroxy-1,4,5,6-tetrahydronicotinamide-adenine-dinucleotide-phosphate hydro-lyase (ATP-hydrolysing; NADPH-forming) (EC 4.2.1.93), encoded by At5g19150. Evidence and GPR from Uniprot or BRENDA

MetaCyc:D-serine degradation
- Dehydroalanine + 0.448082 prot_standard → 2-Iminopropanoate in the chloroplast. R11100 (EC 4.1.99.1, 4.1.99.2, 4.3.1.17, 4.3.3.8), no gene assigned. Evidence and GPR from Uniprot or BRENDA
- H2O, water + 2-Iminopropanoate + 0.448082 prot_standard → Pyruvate + Ammonia in the chloroplast. 2-iminopropanoate aminohydrolase (EC 3.5.99.10, 4.1.99.1, 4.1.99.2, 4.3.1.17), no gene assigned. Evidence and GPR from Uniprot or BRENDA

ADN salvage
- Adenosine 5-triphosphate + D-Ribose + 0.856301 prot_G00076 → Adenosine 5-diphosphate + H+, proton + D-Ribose 5-phosphate in the chloroplast. Ribokinase (EC 2.7.1.15), encoded by ATAre_2_1G25780.

MetaCyc:sulfoquinovosyl diacylglycerol biosynthesis
- UDP-Glucose + H+, proton + Sulfite + 123.381 prot_G00984 → H2O, water + UDP-6-sulfoquinovose in the chloroplast. UDP-sulfoquinovose synthase (EC 3.13.1.1), encoded by ATAre_2_4G39890.

MetaCyc:UDP-alpha-D-galactose biosynthesis
- UDP-Glucose + 0.188198 prot_G00433 → UDP-alpha-D-galactose in the chloroplast. UDPG epimerase (EC 5.1.3.2), encoded by ATAre_2_2G37860.
- UDP-alpha-D-galactose + 0.188198 prot_G00433 → UDP-Glucose in the chloroplast. UDPG epimerase (reversible) (EC 5.1.3.2), encoded by ATAre_2_2G37860.

UDP-galactose synthesis
- UDP-Glucose + 0.188198 prot_G00433 → UDP-alpha-D-galactose in the chloroplast. UDPG epimerase (EC 5.1.3.2), encoded by ATAre_2_2G37860.
- UDP-alpha-D-galactose + 0.188198 prot_G00433 → UDP-Glucose in the chloroplast. UDPG epimerase (reversible) (EC 5.1.3.2), encoded by ATAre_2_2G37860.